filtered-Reactions.tbl (DriesClose/Validation-PaRMMoSaHN): L-lysine biosynthesis I
Organism: an organism or community that the file does not name
8 reactions and 6 genes.

1. ATP:L-aspartate 4-phosphotransferase, EC 2.7.2.4
   ATP + L-Aspartate <=> ADP + 4-Phospho-L-aspartate  (cytosol)
   Genes: EABAIN_04025
   KEGG R00480; MetaNetX MNXR96085

2. L-Aspartate-4-semialdehyde:NADP+ oxidoreductase (phosphorylating), EC 1.2.1.11
   Phosphate + NADP + L-Aspartate4-semialdehyde <=> H+ + NADPH + 4-Phospho-L-aspartate  (cytosol)
   Genes: EABAIN_08735
   KEGG R02291; MetaNetX MNXR96039

3. L-Aspartate-4-semialdehyde hydro-lyase (adding pyruvate and cyclizing), EC 4.3.3.7, 4.2.1.52
   Pyruvate + L-Aspartate4-semialdehyde => H2O + H+ + (2S,4S)-4-Hydroxy-2,3,4,5-tetrahydrodipicolinate  (cytosol)
   Genes: EABAIN_08725

4. 2,3,4,5-Tetrahydrodipicolinate:NAD+ oxidoreductase, EC 1.17.1.8, 1.3.1.26
   H+ + NADH + (2S,4S)-4-Hydroxy-2,3,4,5-tetrahydrodipicolinate => H2O + NAD + tetrahydrodipicolinate  (cytosol)
   Genes: EABAIN_08045

5. 2,3,4,5-Tetrahydrodipicolinate:NADP+ oxidoreductase, EC 1.17.1.8, 1.3.1.26
   H+ + NADPH + (2S,4S)-4-Hydroxy-2,3,4,5-tetrahydrodipicolinate => H2O + NADP + tetrahydrodipicolinate  (cytosol)
   Genes: EABAIN_08045

6. LL-2,6-Diaminoheptanedioate 2-epimerase, EC 5.1.1.7
   LL-2,6-Diaminopimelate <=> meso-2,6-Diaminopimelate  (cytosol)
   KEGG R02735; MetaNetX MNXR97143

7. meso-2,6-diaminoheptanedioate carboxy-lyase (L-lysine-forming), EC 4.1.1.20
   H+ + meso-2,6-Diaminopimelate => CO2 + L-Lysine  (cytosol)
   Genes: EABAIN_06900
   KEGG R00451; MetaNetX MNXR97141

8. N-Succinyl-L-2,6-diaminoheptanedioate:2-oxoglutarate amino-transferase, EC 2.6.1.17
   2-Oxoglutarate + N-Succinyl-L-2,6-diaminopimelate <=> L-Glutamate + N-Succinyl-L-2-amino-6-oxopimelate  (cytosol)
   Genes: EABAIN_04320
   KEGG R04475; MetaNetX MNXR104301

Genes: EABAIN_06900, EABAIN_04025, EABAIN_08735, EABAIN_08725, EABAIN_08045, EABAIN_04320